A KEGG organism pathway
Organism: Mycoplasmoides genitalium M6320 (Prokaryotes > Bacteria > Mycoplasmatota > Mycoplasmoides)
Genes are placed on KEGG's reference pathway by orthology. The organism may not use every step.

Reaction sequence 1:
Step 1: UDP-glucose <=> UDP-alpha-D-galactose (R00291, EC 5.1.3.2). Catalysed by UDP-glucose 4-epimerase: CM1_00675.
Step 2: UDP-alpha-D-galactose <=> UDP-alpha-D-galactofuranose (R00505, EC 5.4.99.9). Catalysed by UDP-galactopyranose mutase: CM1_00775.

Further reactions:
D-Mannose 6-phosphate <=> D-Mannose 1-phosphate (R01818, EC 5.4.2.8). Catalysed by phosphomannomutase: CM1_00265.
D-Glucose 1-phosphate => UDP-glucose. UTP + D-Glucose 1-phosphate <=> Diphosphate + UDP-glucose (R00289, EC 2.7.7.9). Catalysed by UTP--glucose-1-phosphate uridylyltransferase: CM1_02705.
alpha-D-Glucose 6-phosphate <=> D-Fructose 6-phosphate (R13199, EC 5.3.1.9). Catalysed by glucose-6-phosphate isomerase: CM1_00640.
UDP-L-arabinose <=> UDP-L-arabinofuranose (R09009, EC 5.4.99.9). Catalysed by UDP-galactopyranose mutase: CM1_00775.

The pathway described above: Biosynthesis of nucleotide sugars - Mycoplasmoides genitalium M6320
KEGG pathway mgx01250
Class: Pathway map

Modules complete in this genome:
UDP-Galf biosynthesis, UDP-Glc => UDP-Galf (M01004)
